Pathway: Selenocompound metabolism - Arthrobacter sp. Hiyo4
KEGG pathway arty00450
Organism: Arthrobacter sp. Hiyo4 (Prokaryotes > Bacteria > Actinomycetota > Arthrobacter)
Projected from a reference pathway through KEGG orthologs, so not all of it need apply to this organism.
Class: Metabolism > Metabolism of other amino acids

Reactions
- L-Selenocysteine => L-Alanine + Hydrogen selenide. L-Selenocysteine + Reduced acceptor <=> Hydrogen selenide + L-Alanine + Acceptor (R03599, EC 4.4.1.16). Catalysed by cysteine desulfurase / selenocysteine lyase: AHiyo4_14440.
- Selenate => Adenylyl selenate. ATP + Selenate <=> Diphosphate + Adenylyl selenate (R04929, EC 2.7.7.4). Catalysed by sulfate adenylyltransferase subunit 1: AHiyo4_38800; sulfate adenylyltransferase subunit 2: AHiyo4_38810.
- L-Selenocysteine => L-Selenocystathionine. O-Phosphorylhomoserine + L-Selenocysteine <=> L-Selenocystathionine + Orthophosphate (R04944, EC 2.5.1.48). Catalysed by cystathionine gamma-synthase: AHiyo4_07970, AHiyo4_37880.
- Selenohomocysteine => L-Selenomethionine. Selenohomocysteine + 5-Methyltetrahydropteroyltri-L-glutamate <=> L-Selenomethionine + Tetrahydropteroyltri-L-glutamate (R09365, EC 2.1.1.13, 2.1.1.14). Catalysed by 5-methyltetrahydrofolate--homocysteine methyltransferase: AHiyo4_45820; 5-methyltetrahydropteroyltriglutamate--homocysteine methyltransferase: AHiyo4_23630, AHiyo4_27680.
- L-Selenomethionine => Selenomethionyl-tRNA(Met). ATP + L-Selenomethionine + tRNA(Met) <=> AMP + Diphosphate + Selenomethionyl-tRNA(Met) (R04773, EC 6.1.1.10). Catalysed by methionyl-tRNA synthetase: AHiyo4_29940.
- L-Selenocysteine => L-Selenocystathionine. O-Succinyl-L-homoserine + L-Selenocysteine <=> L-Selenocystathionine + Succinate (R04946, EC 2.5.1.48). Catalysed by cystathionine gamma-synthase: AHiyo4_07970, AHiyo4_37880.
- Selenite => Hydrogen selenide. Hydrogen selenide + 3 NADP+ + 3 H2O <=> Selenite + 3 NADPH + 5 H+ (R03596, EC 1.8.1.9). Catalysed by thioredoxin reductase (NADPH): AHiyo4_00300.
- Methylselenic acid => Methaneselenol. 2 NADPH + 2 H+ + Methylselenic acid <=> 2 NADP+ + 2 H2O + Methaneselenol (R09372, EC 1.8.1.9). Catalysed by thioredoxin reductase (NADPH): AHiyo4_00300.
